Porphyrin and chlorophyll metabolism in Prevotella intermedia
Subsystem of 28131.7 (emmamglass/PATHGENN), a genome-scale metabolic model of Prevotella intermedia. It holds 10 reactions and 17 genes.
The model file names no subsystems; reactions are grouped by the subsystem or pathway that their identifiers have in BiGG, VMH, KEGG or MetaCyc, so a group may be only a fragment of its pathway.
Gene identifiers with a prefix, such as dys:G7050_03970, appear to be sequence matches in KEGG and can belong to other species.

1. Coproporphyrinogen-Iii:S-Adenosyl-L-Methionine Oxidoreductase(Decarboxylating), EC 1.3.98.3, 1.3.99.22
   2 S-Adenosyl-L-methionine + CoproporphyrinogenIII <-> 2 L-Methionine + ProtoporphyrinogenIX + 2 5'-Deoxyadenosine + 2 CO2  (cytosol)
   Genes: vrm:44547418_00894 or dys:G7050_03970 or asac:ATHSA_1782

2. Hydroxymethylbilane hydro-lyase(cyclizing), EC 4.2.1.75
   Hydroxymethylbilane <-> UroporphyrinogenIII + H2O  (cytosol)
   Genes: dov:DSCO28_30640 or pit:PIN17_A0650

3. Uroporphyrinogen Methyltransferase, EC 2.1.1.107
   2 S-Adenosyl-L-methionine + UroporphyrinogenIII <-> Precorrin 2 + 2 S-Adenosyl-homocysteine + H+  (cytosol)
   Genes: dov:DSCO28_30640

4. S-Adenosyl-L-Methionine:Cobalt-Precorrin-5B (C1)-Methyltransferase, EC 2.1.1.195
   Cobalt-precorrin 5B + S-Adenosyl-L-methionine <-> Cobalt-precorrin 6 + S-Adenosyl-homocysteine + H+  (cytosol)
   Genes: fpra:CG447_11805 or pth:PTH_0951

5. Magnesium-protoporphyrin IX chelatase, EC 6.6.1.1
   Mg + Protoporphyrin + H2O + ATP <-> Mg-protoporphyrin IX + ADP + Phosphate + 3 H+  (cytosol)
   Genes: paut:Pdca_14000 or mka:MK0192 or naj:B1756_17770 or msj:MSSAC_0809

6. Ferroxidase, Iron Ii:Oxygen Oxidoreductase, EC 1.16.3.1
   4 Fe2+ + O2 + 4 H+ <-> 4 fe3 + 2 H2O  (cytosol)
   Genes: amo:Anamo_0089 or saci:Sinac_7157

7. ATP:cobinamide Cobeta-adenosyltransferase, EC 2.5.1.17
   Cobinamide + ATP <-> Triphosphate + Adenosyl cobinamide  (cytosol)
   Genes: pit:PIN17_A0854 or ocy:OSSY52_18450 or ada:A5CPEGH6_17180

8. ATP:cob(I)yrinic acid-a,c-diamide Cobeta-adenosyltransferase, EC 2.5.1.17
   Cob(I)yrinate diamide + ATP <-> Adenosyl cobyrinate diamide + Triphosphate  (cytosol)
   Genes: pit:PIN17_A0854 or ocy:OSSY52_18450 or ada:A5CPEGH6_17180

9. Atp:Cob(I)Alamin Co-Beta-Adenosyltransferase, EC 2.5.1.17
   Cbl + ATP <-> Calomide + Triphosphate  (cytosol)
   Genes: pit:PIN17_A0854 or ocy:OSSY52_18450 or ada:A5CPEGH6_17180

10. Hydrogenobyrinic-Acid-A,C-Diamide:Cobalt Cobalt-Ligase (Adp-Forming), EC 6.6.1.2
   Co2+ + Hydrogenobyrinate diamide + H2O + ATP <-> Cob(II)yrinate diamide + ADP + Phosphate + 5 H+  (cytosol)
   Genes: pit:PIN17_0010